One subsystem of AGORA2 Klebsiella pneumoniae KCTC 2242, a genome-scale metabolic model of Klebsiella pneumoniae KCTC 2242, version 2.01: 47 reactions and 121 genes.
Reactions are grouped by the subsystem they have in other AGORA2 strains.

- 1-Pyrroline-4-hydroxy-2-carboxylate + Water + proton ⇌ 2,5-Dioxopentanoate + Ammonium in the cytoplasm. 1-Pyrroline-4-hydroxy-2-carboxylate aminohydrolase (decyclizing) (EC 3.5.4.22), encoded by WP_004222820.1 or KPN2242_RS04490.
- trans-4-hydroxy-L-proline ⇌ cis-4-Hydroxy-D-proline in the cytoplasm. trans-4-Hydroxy-L-proline 2-epimerase (EC 5.1.1.8), encoded by WP_002912648.1.
- 5-Deoxyadenosine + Water → 5-deoxyribose + Adenine in the cytoplasm. 5-deoxyadenosine nuclosidase, no gene assigned.
- N-acetyl-L-glutamate(2-) + ATP → N-acetyl-L-gamma-glutamyl phosphate(3-) + ADP in the cytoplasm. acetylglutamate kinase (EC 2.7.2.8), encoded by KPN2242_RS25345 or WP_004177966.1 or WP_004177966.1 or KPN2242_RS25345.
- N(2)-acetyl-L-ornithine + Carbamoyl phosphate → N-Acetyl-L-citrulline + hydrogenphosphate in the cytoplasm. N-acetylornithine carbamoyltransferase (EC 2.1.3.9), encoded by WP_004223565.1 or WP_014599074.1 or WP_002895757.1 or KPN2242_RS20820 or WP_014599260.1 or WP_004899767.1 or WP_004223794.1 or WP_004224120.1 or KPN2242_RS09145 or KPN2242_RS17850.
- trans-Aconitate + S-Adenosyl-L-methionine → E-3-carboxy-2-pentenedioate 6-methyl ester + S-Adenosyl-L-homocysteine in the cytoplasm. Trans-aconitate methyltransferase (EC 2.1.1.144), encoded by KPN2242_RS11640 or WP_004224735.1.
- S-Adenosyl-L-methionine + [Myeline basic protein] L-arginine ⇌ S-Adenosyl-L-homocysteine + proton + [Myeline basic protein] N(omega)-methyl-L-arginine in the cytoplasm. S-Adenosyl-L-methionine:[myelin-basic-protein]-arginine N-omega methyltransferase, encoded by WP_004151753.1.
- N(2)-acetyl-L-ornithine + 2-Oxoglutarate ⇌ 2-acetamido-5-oxopentanoate + L-glutamate in the cytoplasm. acetylornithine transaminase (EC 2.6.1.11), encoded by KPN2242_RS22720.
- ATP + L-glutamate → ADP + L-Glutamate 5-phosphate in the cytoplasm. glutamate 5-kinase (EC 2.7.2.11), encoded by KPN2242_RS04085 or WP_004144574.1 or KPN2242_RS15025.
- L-Glutamate 5-phosphate + proton + Nicotinamide adenine dinucleotide phosphate - reduced ⇌ L-Glutamate 5-semialdehyde + Nicotinamide adenine dinucleotide phosphate + hydrogenphosphate in the cytoplasm. Glutamate-5-semialdehyde dehydrogenase, reversible (EC 1.2.1.41), encoded by KPN2242_RS04080.
- S-Adenosyl-L-methionine + proton → S-Adenosylmethioninamine + Carbon dioxide in the cytoplasm. Adenosylmethionine Decarboxylase (EC 4.1.1.50), encoded by KPN2242_RS03260.
- Allophanate + Water + 3 proton → 2 Carbon dioxide + 2 Ammonium in the cytoplasm. allophanate hydrolase (EC 3.5.1.54), encoded by WP_004222839.1 or ((KPN2242_RS06805 or KPN2242_RS04030) and (KPN2242_RS04025 or KPN2242_RS06800)).
- 4-Guanidinobutanamide + Water → 4-Guanidinobutanoate + Ammonium in the cytoplasm. amidase (EC 3.5.1.4), encoded by KPN2242_RS03825 or KPN2242_RS06475.
- 4-Guanidinobutanoate + Water ⇌ 4-Aminobutanoate + Urea in the cytoplasm. 4-Guanidinobutanoate amidinohydrolase, encoded by WP_002920241.1 or KPN2242_RS22750 or KPN2242_RS13690 or KPN2242_RS06335 or WP_014599086.1.
- 4-Aminobutanoate + L-arginine ⇌ 4-Guanidinobutanoate + Ornithine in the cytoplasm. L-Arginine:glycine amidinotransferase, encoded by WP_014599125.1 or KPN2242_RS25315 or WP_004222589.1 or KPN2242_RS02620 or KPN2242_RS09140 or WP_004174884.1 or KPN2242_RS17845.
- Water + 2 proton + Urea → Carbon dioxide + 2 Ammonium in the cytoplasm. urease (EC 3.5.1.5), encoded by ((KPN2242_RS20485 or KPN2242_RS21335) and (KPN2242_RS21330 or KPN2242_RS20480) and (KPN2242_RS21340 or KPN2242_RS20490)) or ((WP_004149718.1 or KPN2242_RS20510 or WP_004174349.1 or KPN2242_RS21325) and (WP_004889850.1 or WP_004900702.1 or KPN2242_RS21350 or KPN2242_RS20500) and (WP_004149717.1 or WP_002916877.1 or KPN2242_RS20505 or KPN2242_RS21355) and (WP_004900479.1 or KPN2242_RS21345 or KPN2242_RS20495 or WP_004181345.1)).
- Water + 2-Phenylacetamide → Ammonium + phenylacetate in the cytoplasm. amidase (EC 3.5.1.4), encoded by KPN2242_RS06475 or KPN2242_RS03825.
- Acetamide + Water → Acetate + Ammonium in the cytoplasm. amidase (EC 3.5.1.4), encoded by KPN2242_RS03825 or KPN2242_RS06475.
- Acrylamide + Water → acrylate + Ammonium in the cytoplasm. amidase (EC 3.5.1.4), encoded by KPN2242_RS06475 or KPN2242_RS03825.
- L-arginine + proton → agmatinium(2+) + Carbon dioxide in the cytoplasm. arginine decarboxylase (EC 4.1.1.19), encoded by KPN2242_RS20840 or WP_004149805.1.
- agmatinium(2+) + Water → Putrescine + Urea in the cytoplasm. agmatinase (EC 3.5.3.11), encoded by WP_004145693.1 or WP_002916572.1 or KPN2242_RS20835.
- Putrescine + Spermidine ⇌ trimethylenediaminium + Homospermidine in the cytoplasm. Spermidine:putrescine 4-aminobutyltransferase, encoded by KPN2242_RS25270 or WP_004150388.1.
- 2 Putrescine ⇌ Homospermidine + Ammonium in the cytoplasm. Putrescine:putrescine 4-aminobutyltransferase (ammonia-forming), encoded by WP_004150388.1 or KPN2242_RS25270.
- 2-Oxoglutarate + Putrescine → 4-Aminobutanal + L-glutamate in the cytoplasm. Putrescine Transaminase (EC 2.6.1.29), encoded by KPN2242_RS21525.
- L-arginine ⇌ D-arginine in the cytoplasm. Arginine racemase, encoded by KPN2242_RS17440 or KPN2242_RS25830.
- L-arginine + Succinyl-CoA → Coenzyme A + proton + N2-Succinyl-L-arginine in the cytoplasm. Arginine succinyltransferase (EC 2.3.1.109), encoded by KPN2242_RS09705 or WP_004179410.1 or KPN2242_RS10760 or WP_004224533.1.
- 2 Water + 2 proton + N2-Succinyl-L-arginine → Carbon dioxide + 2 Ammonium + N2-Succinyl-L-ornithine in the cytoplasm. Succinylarginine dihydrolase (EC 2.6.1.69), encoded by WP_004224541.1 or WP_004224239.1 or KPN2242_RS09715 or KPN2242_RS10770.
- 2-Oxoglutarate + N2-Succinyl-L-ornithine → L-glutamate + N2-Succinyl-L-glutamate 5-semialdehyde in the cytoplasm. Succinylornithine transaminase (EC 2.6.1.81), encoded by KPN2242_RS10755 or KPN2242_RS09700.
- Water + Nicotinamide adenine dinucleotide + N2-Succinyl-L-glutamate 5-semialdehyde → 2 proton + Nicotinamide adenine dinucleotide - reduced + N2-Succinyl-L-glutamate in the cytoplasm. Succinylglutamic semialdehyde dehydrogenase (EC 1.2.1.71), encoded by KPN2242_RS09710 or KPN2242_RS10765.
- Water + N2-Succinyl-L-glutamate → L-glutamate + Succinate in the cytoplasm. Succinylglutamate desuccinylase (EC 3.5.1.96), encoded by KPN2242_RS09720 or WP_004224542.1 or KPN2242_RS10775 or WP_004224242.1 or WP_004224242.1 or KPN2242_RS09720 or WP_004224542.1 or KPN2242_RS10775.
- creatinine + Water + proton ⇌ N-Methylhydantoin + Ammonium in the cytoplasm. Creatinine iminohydrolase, encoded by WP_002901778.1 or KPN2242_RS09985.
- 2-Oxoglutarate + erythro-4-hydroxy-L-glutamate(1-) → 4-hydroxy-2-oxoglutarate(2-) + L-glutamate in the cytoplasm. L-Erythro-4-Hydroxyglutamate:2-Oxoglutarate Aminotransferase (EC 2.6.1.1), encoded by WP_004222844.1 or KPN2242_RS10420 or KPN2242_RS04855 or KPN2242_RS06015 or KPN2242_RS26800 or KPN2242_RS04040 or KPN2242_RS08265 or KPN2242_RS06010.
- 4-hydroxy-2-oxoglutarate(2-) ⇌ glyoxylate + Pyruvate in the cytoplasm. 2-dehydro-3-deoxy-phosphogluconate aldolase (EC 4.1.2.14), encoded by (KPN2242_RS15435 and (KPN2242_RS15435 or KPN2242_RS01345)) or KPN2242_RS01345 or KPN2242_RS15435.
- gamma-glutamyl-gamma-butyraldehyde + Water + Nicotinamide adenine dinucleotide phosphate ⇌ gamma-glutamyl-gamma aminobutyric acid + 2 proton + Nicotinamide adenine dinucleotide phosphate - reduced in the cytoplasm. gamma-glutamyl-gamma aminobutyric acid dehydrogenase (EC 1.2.1.-), encoded by KPN2242_RS08570 or KPN2242_RS22990 or WP_004224920.1 or KPN2242_RS12275 or WP_002920570.1 or WP_002913227.1.
- gamma-glutamyl-gamma-butyraldehyde + Water + Nicotinamide adenine dinucleotide ⇌ gamma-glutamyl-gamma aminobutyric acid + 2 proton + Nicotinamide adenine dinucleotide - reduced in the cytoplasm. Gamma-glutamyl-gamma aminobutyric acid dehydrogenase, NAD (EC 1.2.1.-), encoded by KPN2242_RS08570 or KPN2242_RS12275 or WP_004224920.1 or KPN2242_RS22990 or WP_002913227.1 or WP_002920570.1.
- 5-Methylthioadenosine + Water → 5-Methylthio-D-ribose + Adenine in the cytoplasm. methylthioadenosine nucleosidase (EC 3.2.2.16), encoded by KPN2242_RS03525 and KPN2242_RS03525.
- 5-Methylthio-D-ribose + ATP → 5-Methylthio-5-deoxy-D-ribose 1-phosphate + ADP + proton in the cytoplasm. 5-methylthioribose kinase (EC 2.7.1.100), encoded by KPN2242_RS06305 or WP_014599083.1.
- 5-Methylthio-5-deoxy-D-ribose 1-phosphate ⇌ 5-Methylthio-5-deoxy-D-ribulose 1-phosphate in the cytoplasm. 5-Methylthioribose-1-Phosphate Isomerase (EC 5.3.1.23), encoded by KPN2242_RS06310.
- 5-Methylthio-5-deoxy-D-ribulose 1-phosphate → 2,3-diketo-5-methylthio-1-phosphopentane + Water in the cytoplasm. 5-Methylthio-5-Deoxy-D-Ribulose 1-Phosphate Dehydratase (EC 4.2.1.109), encoded by KPN2242_RS06350.
- Nicotinamide adenine dinucleotide phosphate + L-proline ⇌ 1-Pyrroline-5-carboxylate + 2 proton + Nicotinamide adenine dinucleotide phosphate - reduced in the cytoplasm. L-ProlineNADP+ 5-oxidoreductase (EC 1.5.1.2), encoded by KPN2242_RS04295 or WP_004222932.1.
- Nicotinamide adenine dinucleotide + L-proline → 1-Pyrroline-5-carboxylate + 2 proton + Nicotinamide adenine dinucleotide - reduced in the cytoplasm. L-ProlineNAD+ 5-Oxidoreductase (EC 1.5.1.2, 1.5.99.8), encoded by WP_004222932.1 or KPN2242_RS04295.
- Flavin adenine dinucleotide oxidized + L-proline → 1-Pyrroline-5-carboxylate + Flavin adenine dinucleotide reduced + proton in the cytoplasm. Proline Dehydrogenase (EC 1.5.-.-, 1.5.99.8), encoded by KPN2242_RS08690.
- trans-4-hydroxy-L-proline + Flavin adenine dinucleotide oxidized ⇌ L-1-Pyrroline-3-hydroxy-5-carboxylate + Flavin adenine dinucleotide reduced + proton in the cytoplasm. Proline dehydrogenase (trans-4-Hydroxy-L-proline) (EC 1.5.99.8), encoded by KPN2242_RS08690.
- Glutathionylspermidine + Water → Reduced glutathione + Spermidine in the cytoplasm. Glutathionylspermidine amidase (EC 3.5.1.78), encoded by KPN2242_RS21075 or KPN2242_RS02240.
- ATP + Reduced glutathione + Spermidine → ADP + Glutathionylspermidine + proton + hydrogenphosphate in the cytoplasm. Glutathionylspermidine synthetase (EC 6.3.1.8), encoded by KPN2242_RS21075.
- Acetyl-CoA + Spermidine → N(1)-acetylspermidinium(2+) + Coenzyme A + proton in the cytoplasm. Spermidine acetyltransferase (EC 2.3.1.57), encoded by WP_004179730.1 or KPN2242_RS11240.
- Acetyl-CoA + Spermidine → Coenzyme A + proton + N(8)-acetylspermidinium(2+) in the cytoplasm. Spermidine acetyltransferase (N8) (EC 2.3.1.57, 2.6.1.29), encoded by WP_004179730.1 or KPN2242_RS11240.

Subsystem: Arginine and proline metabolism